Path2Models BMID000000142249: Tetracycline biosynthesis
Organism: Bacillus subtilis subsp. subtilis 6051-HGW
1 reaction and 6 genes.
The model assigns no subsystems; reactions are grouped by the KEGG pathway of their KEGG reaction, so a group may be only a fragment of its pathway. Arrows are two-way because the pipeline did not curate directions.

1. Acetyl-CoA:carbon-dioxide ligase (ADP-forming) (MNXR358_i), EC 6.4.1.2
   H(+) + malonyl-CoA(5-) + ADP + phosphate <-> acetyl-CoA(4-) + ATP + bicarbonate  (intracellular)
   Genes: BSU6051_18239 or BSU6051_18240 or BSU6051_24340 or BSU6051_24350 or BSU6051_29200 or BSU6051_29210
   KEGG R00742

Genes: BSU6051_18239, BSU6051_18240, BSU6051_24340, BSU6051_24350, BSU6051_29200, BSU6051_29210